Model Exported from COBRA Toolbox (hongzhonglu/yeast_GEM_multi_omics_analysis): Riboflavin metabolism
Organism: Saccharomyces cerevisiae S288C
10 reactions and 12 genes.

1. 3,4-dihydroxy-2-butanone-4-phosphate synthase
   D-ribulose 5-phosphate -> 2-hydroxy-3-oxobutyl phosphate + formate + H+  (cytoplasm)
   Genes: RIB3

2. riboflavin synthase
   2-hydroxy-3-oxobutyl phosphate + 5-amino-6-(D-ribitylamino)uracil -> 6,7-dimethyl-8-(1-D-ribityl)lumazine + H+ + 2 H2O + phosphate  (cytoplasm)
   Genes: RIB4
   Note: model.S(601,738) curated (PR #222)

3. riboflavin synthase
   2 6,7-dimethyl-8-(1-D-ribityl)lumazine + H+ -> 5-amino-6-(D-ribitylamino)uracil + riboflavin  (cytoplasm)
   Genes: RIB5
   Note: model.S(601,739) curated (PR #222)

4. riboflavin-5-phosphate phosphohydrolase
   FMN + H2O <-> phosphate + riboflavin  (cytoplasm)
   Genes: DIA3
   Note: added after new annotation (PR #142)

5. acid phosphatase (secreted)
   FMN + H2O -> phosphate + riboflavin  (cytoplasm)
   Genes: PHO5 or PHO11 or PHO3 or PHO12

6. FMN adenylyltransferase
   ATP + FMN + H+ -> diphosphate + FAD  (cytoplasm)
   Genes: FAD1

7. GTP cyclohydrolase II
   GTP + 3 H2O -> 2,5-diamino-4-hydroxy-6-(5-phosphoribosylamino)pyrimidine + diphosphate + formate + 2 H+  (cytoplasm)
   Genes: RIB1

8. 2,5-diamino-6-ribosylamino-4(3H)-pyrimidinone 5'-phosphate reductase (NADPH)
   2,5-diamino-4-hydroxy-6-(5-phosphoribosylamino)pyrimidine + H+ + NADPH -> 2,5-diamino-6-(5-phosphono)ribitylamino-4(3H)-pyrimidinone + NADP(+)  (cytoplasm)
   Genes: RIB7

9. 2,5-diamino-6-ribitylamino-4(3H)-pyrimidinone 5'-phosphate deaminase
   2,5-diamino-6-(5-phosphono)ribitylamino-4(3H)-pyrimidinone + H+ + H2O -> 5-amino-6-(5-phosphoribitylamino)uracil + ammonium  (cytoplasm)
   Genes: RIB2
   Note: KEGG ID curated (PR #220)

10. pyrimidine phosphatase
   5-amino-6-(5-phosphoribitylamino)uracil + H2O -> 5-amino-6-(D-ribitylamino)uracil + phosphate  (cytoplasm)